# RNA degradation - Salmonella bongori serovar 48:z41:--
KEGG pathway sbv03018
Organism: Salmonella bongori serovar 48:z41:-- (Prokaryotes > Bacteria > Enterobacteria > Salmonella)
Projected from a reference pathway through KEGG orthologs, so not all of it need apply to this organism.
Class: Genetic Information Processing > Folding, sorting and degradation

The correct processing, quality control and turnover of cellular RNA molecules are critical to many aspects in the expression of genetic information. In eukaryotes, two major pathways of mRNA decay exist and both pathways are initiated by poly(A) shortening of the mRNA. In the 5' to 3' pathway, this is followed by decapping which then permits the 5' to 3' exonucleolytic degradation of transcripts. In the 3' to 5' pathway, the exosome, a large multisubunit complex, plays a key role. The exosome exists in archaeal cells, too. In bacteria, endoribonuclease E, a key enzyme involved in RNA decay and processing, organizes a protein complex called degradosome. RNase E or R interacts with the phosphate-dependent exoribonuclease polynucleotide phosphorylase, DEAD-box helicases, and additional factors in the RNA-degrading complex.

## Genes
* N643_12780: RNA pyrophosphohydrolase [K08311; EC 3.6.1.-]
* rne (N643_04870): ribonuclease E [K08300; EC 3.1.26.12]
* N643_17285: RNA helicase [K03732; EC 5.6.2.7]
* eno (N643_12565): enolase [K01689; EC 4.2.1.11]
* N643_14350: polynucleotide phosphorylase/polyadenylase [K00962; EC 2.7.7.8]
* N643_03575: RNA helicase [K11927; EC 5.6.2.7]
* N643_19300: exoribonuclease R [K12573; EC 3.1.13.1]
* N643_14340: RNA helicase [K05592; EC 5.6.2.7]
* N643_17480: ATP-dependent DNA helicase RecQ [K03654; EC 5.6.2.4]
* rho (N643_17295): transcription termination factor Rho [K03628]
* N643_17965: 6-phosphofructokinase [K00850; EC 2.7.1.11]
* dnaK (N643_00055): molecular chaperone DnaK [K04043]
* groEL (N643_19120): molecular chaperone GroEL [K04077; EC 5.6.1.7]
* hfq (N643_19260): RNA-binding protein Hfq [K03666]
* N643_11100: polyphosphate kinase [K00937; EC 2.7.4.1]
* pcnB (N643_00880): poly(A) polymerase I [K00970; EC 2.7.7.19]
